Pathway: Fluorobenzoate degradation - Agrobacterium pusense IRBG74
KEGG pathway rir00364
Organism: Agrobacterium pusense IRBG74 (Prokaryotes > Bacteria > Alphaproteobacteria > Agrobacterium)
Genes are placed on KEGG's reference pathway by orthology. The organism may not use every step.
Only part of this genome's gene assignments is listed here.
Class: Metabolism > Xenobiotics biodegradation and metabolism

Reactions:
  2-Bromomaleylacetate => 2-Maleylacetate. 2-Bromomaleylacetate + NADH + H+ <=> 2-Maleylacetate + NAD+ + Bromide (R07781, EC 1.3.1.32). Catalysed by maleylacetate reductase: BN877_p0370.
  Bromoxynil => 3,5-Dibromo-4-hydroxybenzamide. Bromoxynil + H2O <=> 3,5-Dibromo-4-hydroxybenzamide (R07780, EC 4.2.1.84). Catalysed by nitrile hydratase subunit alpha: nthA (BN877_p0388); nitrile hydratase subunit beta: nthB (BN877_p0387).
  5-Fluoromuconolactone => 2-Maleylacetate. 5-Fluoromuconolactone + H2O <=> 2-Maleylacetate + Hydrofluoric acid (R08120, EC 3.1.1.45). Catalysed by carboxymethylenebutenolidase: BN877_I0597.
  4-Fluoromuconolactone => 2-Maleylacetate. 4-Fluoromuconolactone + H2O <=> 2-Maleylacetate + Hydrofluoric acid (R08121, EC 3.1.1.45). Catalysed by carboxymethylenebutenolidase: BN877_I0597.
